HOT1A3_BlastKOALA_KEGG_gapfill_model_SEED_model (wosnat/HOT1A3-model): Lysine degradation
Organism: an organism or community that the file does not name
6 reactions and 5 genes.
The model file names no subsystems; reactions are grouped by the subsystem or pathway that their identifiers have in BiGG, VMH, KEGG or MetaCyc, so a group may be only a fragment of its pathway.

reaction | equation | compartment | EC | gene rule | PMID
Butanoyl-CoA:(acceptor) 2,3-oxidoreductase | NADH + H+ + Crotonyl-CoA => NAD + Butyryl-CoA | cytosol_0 | 1.3.1.44, 1.3.8.1 | ACZ81_RS16715 | -
glutarate-semialdehyde:NAD+ oxidoreductase | H2O + NAD + 5-Oxopentanoate => NADH + 2 H+ + Glutarate | cytosol_0 | 1.2.1.20 | ACZ81_RS19350 | -
4-Trimethylammoniobutanal:NAD+ 1-oxidoreductase | H2O + NAD + 4-Trimethylammoniobutanal <=> NADH + 2 H+ + gamma-butyrobetaine | cytosol_0 | 1.2.1.3, 1.2.1.47 | ACZ81_RS02375 | -
D-Lysine:2-oxocarboxylate aminotransferase | D-Lysine + 2-Oxo acid <=> H+ + 2-Oxo-6-aminocaproate + D-Amino acid | cytosol_0 | 2.6.1.21 | ACZ81_RS11185 | -
6-Amino-2-oxohexanoate cyclation | 2-Oxo-6-aminocaproate => H2O + H+ + delta1-Piperideine-2-carboxylate | cytosol_0 | - | unknown gene | -
Glutaryl-CoA:dihydrolipoamide S-succinyltransferase | Glutaryl-CoA + Dihydrolipoamide <=> CoA + H+ + S-Glutaryldihydrolipoamide-E | cytosol_0 | 2.3.1.61 | ACZ81_RS09800 | -